alpha-Linolenic acid metabolism in Halalkalicoccus jeotgali (strain DSM 18796 / CECT 7217 / JCM 14584 / KCTC 4019 / B3)
Subsystem of Path2Models BMID000000141027, a genome-scale metabolic model of Halalkalicoccus jeotgali (strain DSM 18796 / CECT 7217 / JCM 14584 / KCTC 4019 / B3). It holds 3 reactions and 1 gene.
The model assigns no subsystems; reactions are grouped by the KEGG pathway of their KEGG reaction, so a group may be only a fragment of its pathway. Arrows are two-way because the pipeline did not curate directions.

1. R07899, EC 2.3.1.16
   CoA + OPC4-3-ketoacyl-CoA ⇌ acetyl-CoA(4-) + jasmonoyl-CoA  (intracellular)
   Genes: HACJB3_RS03860 [HacjB3_04015]

2. R07895, EC 2.3.1.16
   CoA + OPC6-3-ketoacyl-CoA ⇌ acetyl-CoA(4-) + OPC4-CoA  (intracellular)
   Genes: HACJB3_RS03860 [HacjB3_04015]

3. R07891, EC 2.3.1.16
   CoA + OPC8-3-ketoacyl-CoA ⇌ acetyl-CoA(4-) + OPC6-CoA  (intracellular)
   Genes: HACJB3_RS03860 [HacjB3_04015]